Annotated_Hydrocow_Kbase (AzizBenA/iABA974_SoF1_GEM): Pentose phosphate pathway
Organism: an organism or community that the file does not name
14 reactions and 13 genes.
The model file names no subsystems; reactions are grouped by the subsystem or pathway that their identifiers have in BiGG, VMH, KEGG or MetaCyc, so a group may be only a fragment of its pathway.

reaction | equation | compartment | EC | gene rule | PMID
rxn01123_c0: ATP:2-dehydro-3-deoxy-D-gluconate 6-phosphotransferase | ATP + 2-keto-3-deoxygluconate → ADP + H+ + 2-Keto-3-deoxy-6-phosphogluconate | cytosol | 2.7.1.45, 2.7.1.178 | Annotated_genome.CDS.1173 | -
rxn03884_c0: 2-dehydro-3-deoxy-D-gluconate-6-phosphate D-glyceraldehyde-3-phosphate-lyase | 2-Keto-3-deoxy-6-phosphogluconate → Pyruvate + Glyceraldehyde3-phosphate | cytosol | 4.1.2.14, 4.1.2.- | Annotated_genome.CDS.2263 | -
rxn15750_c0: 2-dehydro-3-deoxy-D-gluconate D-glyceraldehyde-lyase (pyruvate-forming) | 2-keto-3-deoxygluconate ⇌ Pyruvate + D-Glyceraldehyde | cytosol | 4.1.2.-, 4.1.2.51 | Annotated_genome.CDS.2263 | -
rxn01333_c0: sedoheptulose-7-phosphate:D-glyceraldehyde-3-phosphate glyceronetransferase | Glyceraldehyde3-phosphate + Sedoheptulose7-phosphate ⇌ D-fructose-6-phosphate + D-Erythrose4-phosphate | cytosol | 2.2.1.2 | Annotated_genome.CDS.1609 | -
rxn01200_c0: Sedoheptulose-7-phosphate:D-glyceraldehyde-3-phosphate glycolaldehyde transferase | Glyceraldehyde3-phosphate + Sedoheptulose7-phosphate ⇌ ribose-5-phosphate + D-Xylulose5-phosphate | cytosol | 2.2.1.1 | Annotated_genome.CDS.848 and Annotated_genome.CDS.1948 | -
rxn00777_c0: D-ribose-5-phosphate aldose-ketose-isomerase | ribose-5-phosphate ⇌ D-Ribulose5-phosphate | cytosol | 5.3.1.6 | Annotated_genome.CDS.2020 | -
rxn01116_c0: D-Ribulose-5-phosphate 3-epimerase | D-Ribulose5-phosphate ⇌ D-Xylulose5-phosphate | cytosol | 5.1.3.1 | Annotated_genome.CDS.845 | -
rxn00770_c0: ATP:D-ribose-5-phosphate diphosphotransferase | ATP + ribose-5-phosphate ⇌ AMP + H+ + PRPP | cytosol | 2.7.6.1 | Annotated_genome.CDS.4570 | -
rxn08647_c0: ATP:(R)-glycerate 2-phosphotransferase | ATP + Glycerate → ADP + H+ + 2-Phospho-D-glycerate | cytosol | 2.7.1.31, 2.7.1.-, 2.7.1.165 | Annotated_genome.CDS.4154 | -
rxn04651_c0: ATP:ribose-1,5-bisphosphate phosphotransferase | ATP + Ribose 1,5-bisphosphate → ADP + H+ + PRPP | cytosol | 2.7.4.23 | Annotated_genome.CDS.1192 | -
rxn01476_c0: 6-Phospho-D-glucono-1,5-lactone lactonohydrolase | H2O + 6-phospho-D-glucono-1-5-lactone → H+ + 6-Phospho-D-gluconate | cytosol | 3.1.1.31 | Annotated_genome.CDS.1886 | -
rxn01477_c0: 6-Phospho-D-gluconate hydro-lyase(2-dehydro-3-deoxy-6-phospho-D-gluconate-forming) | 6-Phospho-D-gluconate → H2O + 2-Keto-3-deoxy-6-phosphogluconate | cytosol | 4.2.1.12 | Annotated_genome.CDS.1058 | -
rxn15296_c0: 6-Phospho-D-gluconate hydro-lyase(2-dehydro-3-deoxy-6-phospho-D-gluconate-forming) | 6-Phospho-D-gluconate → H2O + 2-Dehydro-3-deoxy-D-galactonate 6-phosphate | cytosol | 4.2.1.12 | Annotated_genome.CDS.1058 | -
rxn01107_c0: D-Glucono-1,5-lactone lactonohydrolase | H2O + Gluconolactone → H+ + GLCN | cytosol | 3.1.1.17 | Annotated_genome.CDS.959 | -

Genes: Annotated_genome.CDS.2263, Annotated_genome.CDS.2020, Annotated_genome.CDS.1058, Annotated_genome.CDS.1173, Annotated_genome.CDS.845, Annotated_genome.CDS.4154, Annotated_genome.CDS.1192, Annotated_genome.CDS.1886, Annotated_genome.CDS.1609, Annotated_genome.CDS.4570, Annotated_genome.CDS.848, Annotated_genome.CDS.1948, Annotated_genome.CDS.959